Glyoxylate and dicarboxylate metabolism in an organism or community that the file does not name
Subsystem of Model Exported from COBRA Toolbox (emilpaulitz/PCM), a genome-scale metabolic model of an organism or community that the file does not name. It holds 9 reactions and 5 genes.

reaction | equation | compartment | EC | gene rule | PMID
Acetate:CoA ligase (AMP-forming) | Adenosine 5-triphosphate + CoA + Acetate -> Diphosphate, Pyrophosphate + Adenosine 5-monophosphate + [FA0705] CoA 2:0 [Acetyl coenzyme A] | chloroplast | 6.2.1.1 | - | -
acetyl-CoA:oxaloacetate C-acetyltransferase (thioester-hydrolysing) | H2O, water + [FA0705] CoA 2:0 [Acetyl coenzyme A] + Oxaloacetate -> CoA + H+, proton + Citrate | chloroplast | 2.3.3.1, 2.3.3.3, 2.3.3.5, 2.3.3.16 | - | -
L-glutamate:ferredoxin oxidoreductase (transaminating) | alpha-Ketoglutarate, 2-Oxoglutarate + Glutamine + 2 H+, proton + 2 Reduced ferredoxin -> 2 Glutamate + 2 Oxidized ferredoxin | chloroplast | 1.4.7.1 | ATBay_0_2G40510 or ATBay_0_5G13020 or ATBay_0_5G52120 | -
citrate hydro-lyase (cis-aconitate-forming) | Citrate <-> H2O, water + cis-Aconitate | chloroplast | 4.2.1.3 | ATBay_0_2G13600 | -
isocitrate hydro-lyase (cis-aconitate-forming) | Isocitrate <-> H2O, water + cis-Aconitate | chloroplast | 4.2.1.3 | ATBay_0_2G13600 | -
10-formyltetrahydrofolate amidohydrolase | H2O, water + 10-Formyltetrahydrofolate -> Formate + H+, proton + 5,6,7,8-Tetrahydrofolate | chloroplast | 3.5.1.10 | - | -
D-glycerate:NAD+ 2-oxidoreductase | NADH + Hydroxypyruvate -> NAD+ + Glycerate | chloroplast | 1.1.1.26, 1.1.1.29, 1.1.1.81 | - | -
hydrogen-peroxide:hydrogen-peroxide oxidoreductase | 2 Hydrogen peroxide -> 2 H2O, water + O2, oxygen | chloroplast | 1.11.1.21, 1.11.1.6 | - | -
D-glycerate:NADP+ 2-oxidoreductase | NADPH + Hydroxypyruvate -> NADP+ + Glycerate | chloroplast | 1.1.1.79, 1.1.1.81 | At1g17650 | -